ecModel_batch (SysBioChalmers/EnzymeConstrained_humanModels), a genome-scale metabolic model of Homo sapiens: subsystems with one or two reactions

R group synthesis
- H+ [mitochondria] + NADPH [mitochondria] + palmitoleoyl-CoA [cytosol] -> NADP+ [mitochondria] + R Group 1 Coenzyme A [cytosol]. R Group Artificial Flux (C16:1), no gene assigned.

Peptide metabolism
- 2 H2O + Tryptophanyl-Histidyl-Methionine -> histidine + methionine + tryptophan in the cytosol. Metabolism (Formation/Degradation) of TrpHisMet, no gene assigned.
- histidine + methionine + tryptophan -> 2 H2O + Tryptophanyl-Histidyl-Methionine in the cytosol. Metabolism (Formation/Degradation) of TrpHisMet (reversible), no gene assigned.

Beta oxidation of odd-chain fatty acids (peroxisomal)
- 10 CoA + 10 H2O + 10 NAD+ + 10 O2 + tricosanoyl-CoA -> 10 acetyl-CoA + 10 H+ + 10 H2O2 + 10 NADH + propanoyl-CoA in the peroxisome. HMR 3056, no gene assigned.

Heme synthesis
- 3 O2 [mitochondria] + 2 protoporphyrinogen IX [mitochondria] + 0.011111 prot_P50336 [extracellular] -> 6 H2O [mitochondria] + 2 protoporphyrin [mitochondria]. Protoporphyrinogen Oxidase, Mitochondrial (No1), encoded by PPOX.
- Fe2+ [mitochondria] + protoporphyrin [mitochondria] + 0.0027778 prot_P22830 [extracellular] -> 2 H+ [mitochondria] + heme [mitochondria]. Ferrochelatase, Mitochondrial (No1), encoded by FECH.

Triacylglycerol synthesis
- 1,2-diacylglycerol-LD-TAG pool [cytosol] + H2O [cytosol] + 5.7636e-07 prot_P06858 [extracellular] -> 1-acylglycerol-3P-LD-TG1 pool [cytosol] + H+ [cytosol] + R Total [cytosol]. Lipase (No1), encoded by LPL.
- 1-acylglycerol-3P-LD-TG1 pool [cytosol] + H2O [cytosol] + 0.00024582 prot_Q99685 [extracellular] -> glycerol [cytosol] + H+ [cytosol] + R Total 2 Position [cytosol]. Lipase (No1), encoded by MGLL.

Phenylalanine metabolism
- AKG [mitochondria] + phenylalanine [mitochondria] + 6.3131e-07 prot_P00505 [extracellular] -> glutamate [mitochondria] + phenylpyruvate [mitochondria]. Phenylalanine Transaminase, Mitochondrial (No1), encoded by GOT2.
- glutamate [mitochondria] + phenylpyruvate [mitochondria] + 2.5253e-06 prot_P00505 [extracellular] -> AKG [mitochondria] + phenylalanine [mitochondria]. Phenylalanine Transaminase, Mitochondrial (reversible) (No1), encoded by GOT2.

CoA synthesis
- ATP [cytosol] + cysteine [cytosol] + D-4-phosphopantothenate [cytosol] + 0.00049603 prot_Q9HAB8 [extracellular] -> (R)-4-phosphopantothenoyl-cysteine [cytosol] + AMP [cytosol] + H+ [cytosol] + PPi [cytosol]. Phosphopantothenate-Cysteine Ligase (No1), encoded by PPCS.